Path2Models BMID000000140214: Biotin metabolism
Organism: Sulfurihydrogenibium azorense (strain Az-Fu1 / DSM 15241 / OCM 825)
17 reactions and 16 genes.
The model assigns no subsystems; reactions are grouped by the KEGG pathway of their KEGG reaction, so a group may be only a fragment of its pathway. Arrows are two-way because the pipeline did not curate directions.

- H(+) + AMP + Holo-[carboxylase] <=> biotinyl-5'-AMP + Apo-[carboxylase] in the intracellular. Biotinyl-5'-AMP:apo-[carboxylase] ligase (AMP-forming) (EC 6.3.4.10, 6.3.4.11, 6.3.4.15, 6.3.4.9), encoded by SULAZ_0874.
- H(+) + ATP + biotin <=> diphosphate(3-) + biotinyl-5'-AMP in the intracellular. biotin:CoA ligase (AMP-forming) (EC 6.2.1.11, 6.3.4.10, 6.3.4.11, 6.3.4.15, 6.3.4.9), encoded by SULAZ_0874.
- diphosphate(3-) + AMP + pimeloyl-CoA(5-) <=> CoA + pimelate(2-) + ATP in the intracellular. 6-Carboxyhyxanoate:CoA ligase (AMP-forming) (EC 6.2.1.14), encoded by SULAZ_1395 or MetaCyc_GHRE_1392_MONOMER.
- 3 H(+) + dethiobiotin(1-) + ADP + phosphate <=> 7,8-diaminononanoate cation + CO(2) + ATP in the intracellular. 7,8-Diaminononanoate:carbon-dioxide cyclo-ligase (EC 6.3.3.3), encoded by SULAZ_1522 or MetaCyc_GHRE_1518_MONOMER.
- CO(2) + holo-[acyl-carrier protein] + 3-Ketopimeloyl-[acp] methyl ester <=> carboxyacetyl-[acyl-carrier protein] + Glutaryl-[acp] methyl ester in the intracellular. glutaryl-[acp]-methyl-ester:malonyl-[acyl-carrier protein] C-acyltransferase (decarboxylating) (EC 2.3.1.179, 2.3.1.41), encoded by SULAZ_0056.
- H(+) + NADPH + Enoylglutaryl-[acp] methyl ester <=> NADP(+) + Glutaryl-[acp] methyl ester in the intracellular. glutaryl-[acp]-methyl-ester:NADP+ oxidoreductase (EC 1.3.1.10), encoded by SULAZ_1230.
- H(+) + NADPH + 3-Ketoglutaryl-[acp] methyl ester <=> NADP(+) + 3-Hydroxyglutaryl-[acp] methyl ester in the intracellular. 3-hydroxyglutaryl-[acp]-methyl-ester:NADP+ oxidoreductase (EC 1.1.1.100), encoded by SULAZ_0058 or SULAZ_0183.
- H2O + Enoylglutaryl-[acp] methyl ester <=> 3-Hydroxyglutaryl-[acp] methyl ester in the intracellular. 3-hydroxyglutaryl-[acp]-methyl-ester hydro-lyase (EC 4.2.1.59), encoded by SULAZ_0931.
- H(+) + NADPH + 3-Ketopimeloyl-[acp] methyl ester <=> NADP(+) + 3-Hydroxypimeloyl-[acp] methyl ester in the intracellular. 3-hydroxypimeloyl-[acp]-methyl-ester:NADP+ oxidoreductase (EC 1.1.1.100), encoded by SULAZ_0058 or SULAZ_0183.
- H2O + Enoylpimeloyl-[acp] methyl ester <=> 3-Hydroxypimeloyl-[acp] methyl ester in the intracellular. 3-hydroxypimeloyl-[acp]-methyl-ester hydro-lyase (EC 4.2.1.59), encoded by SULAZ_0931.
- H(+) + NADPH + Enoylpimeloyl-[acp] methyl ester <=> Pimelyl-[acyl-carrier protein] methyl ester + NADP(+) in the intracellular. pimelyl-[acyl-carrier protein]-methyl-ester:NADP+ oxidoreductase (EC 1.3.1.10), encoded by SULAZ_1230.
- Pimelyl-[acyl-carrier protein] + methanol <=> Pimelyl-[acyl-carrier protein] methyl ester + H2O in the intracellular. pimelyl-[acyl-carrier protein] methyl ester hydrolase (EC 3.1.1.85), encoded by SULAZ_1396.
- H(+) + S-adenosyl-L-homocysteine + Malonyl-[acp] methyl ester <=> S-adenosyl-L-methionine + carboxyacetyl-[acyl-carrier protein] in the intracellular. S-adenosyl-L-methionine:malonyl-CoA O-methyltransferase (EC 2.1.1.197), encoded by SULAZ_1398.
- 2 H(+) + dethiobiotin(1-) + 2 S-adenosyl-L-methionine + 2 e(-) + a sulfur acceptor <=> biotin + 2 5'-deoxyadenosine + 2 L-methionine zwitterion in the intracellular. dethiobiotin:sulfur sulfurtransferase (EC 2.8.1.6), encoded by SULAZ_0542.
- 8-amino-7-oxononanoic acid zwitterion + S-adenosyl-L-methionine <=> 7,8-diaminononanoate cation + S-adenosyl-4-methylthio-2-oxobutanoate in the intracellular. S-Adenosyl-L-methionine:8-amino-7-oxononanoate aminotransferase (EC 2.6.1.62), encoded by SULAZ_1483 or MetaCyc_GHRE_1480_MONOMER.
- CO(2) + holo-[acyl-carrier protein] + 3-Ketoglutaryl-[acp] methyl ester <=> carboxyacetyl-[acyl-carrier protein] + Malonyl-[acp] methyl ester in the intracellular. malonyl-[acyl-carrier protein]-methyl-ester:malonyl-[acyl-carrier protein] C-acyltransferase (EC 2.3.1.179, 2.3.1.41), encoded by SULAZ_0056.
- H(+) + L-alanine zwitterion + pimeloyl-CoA(5-) <=> 8-amino-7-oxononanoic acid zwitterion + CoA + CO(2) in the intracellular. 6-Carboxyhexanoyl-CoA:L-alanine C-carboxyhexanoyltransferase (decarboxylating) (EC 2.3.1.47), encoded by MetaCyc_GHRE_382_MONOMER.